# Fluorobenzoate degradation - Massilia sp. YMA4
KEGG pathway masy00364
Organism: Massilia sp. YMA4 (Prokaryotes > Bacteria > Betaproteobacteria > Massilia)
Genes are placed on KEGG's reference pathway by orthology. The organism may not use every step.
Class: Metabolism > Xenobiotics biodegradation and metabolism

Reactions
- 5-Fluoromuconolactone => 2-Maleylacetate. 5-Fluoromuconolactone + H2O <=> 2-Maleylacetate + Hydrofluoric acid (R08120, EC 3.1.1.45). Catalysed by carboxymethylenebutenolidase: DPH57_15375.
- 4-Fluoromuconolactone => 2-Maleylacetate. 4-Fluoromuconolactone + H2O <=> 2-Maleylacetate + Hydrofluoric acid (R08121, EC 3.1.1.45). Catalysed by carboxymethylenebutenolidase: DPH57_15375.
